Methane metabolism in Roseburia faecis (metagenomic species pangenome msp_0015)
Subsystem of Gut microbiome atlas model msp_0015, a genome-scale metabolic model of Roseburia faecis (metagenomic species pangenome msp_0015). It holds 9 reactions.
The model file names no subsystems; reactions are grouped by the subsystem or pathway that their identifiers have in BiGG, VMH, KEGG or MetaCyc, so a group may be only a fragment of its pathway.

1. rxn03644, EC 5.-.-.-
   D-arabino-6-Phospho-hex-3-ulose ⇌ D-fructose-6-phosphate  (cytosol)

2. ATP:D-fructose-6-phosphate 1-phosphotransferase, EC 2.7.1.11
   ATP + D-fructose-6-phosphate → ADP + D-fructose-1,6-bisphosphate  (cytosol)

3. D-Fructose-1,6-bisphosphate 1-phosphohydrolase, EC 3.1.3.11
   H2O + D-fructose-1,6-bisphosphate → Phosphate + H+ + D-fructose-6-phosphate  (cytosol)

4. D-Fructose-1,6-bisphosphate D-glyceraldehyde-3-phosphate-lyase, EC 4.1.2.13
   D-fructose-1,6-bisphosphate ⇌ Glycerone-phosphate + Glyceraldehyde3-phosphate  (cytosol)

5. Hydrogen:(acceptor) oxidoreductase, EC 1.12.98.1
   Coenzyme F420 + H2 → Reduced coenzyme F420  (cytosol)

6. rxn07849, EC 1.2.99.5
   H2O + Formylmethanofuran ⇌ Formate + Methanofuran  (cytosol)

7. Formate:NADP+ oxidoreductase, EC 1.2.1.43
   NADP + Formate → NADPH + CO2  (cytosol)

8. rxn11858, EC 4.1.3.-
   H2O + Acetyl-CoA + 2-Oxoadipate → CoA + H+ + (R)-(homo)2citrate  (cytosol)

9. rxn11859, EC 4.1.3.-
   H2O + Acetyl-CoA + 2-Oxopimelate → CoA + H+ + (R)-(homo)3citrate  (cytosol)